Methane metabolism in Lentilactobacillus kefiri DSM 20587 = JCM 5818
Subsystem of Lactobacillus kefiri DSM 20587 = JCM 5818 (Tjmoutinho/Lactobacillus), a genome-scale metabolic model of Lentilactobacillus kefiri DSM 20587 = JCM 5818. It holds 4 reactions and 5 genes.
The model file names no subsystems; reactions are grouped by the subsystem or pathway that their identifiers have in BiGG, VMH, KEGG or MetaCyc, so a group may be only a fragment of its pathway.

reaction | equation | compartment | EC | gene rule | PMID
rxn04792_c: S-(hydroxymethyl)glutathione dehydrogenase | NAD + S-(Hydroxymethyl)glutathione <-> NADH + H+ + S-Formylglutathione | cytosol | 1.-.-.-, 1.1.1.284 | 1423764_._5_._peg_._2154 | -
rxn03644_c: D-arabino-hex-3-ulose-6-phosphate isomerase | D-arabino-6-Phospho-hex-3-ulose <-> D-fructose-6-phosphate | cytosol | 5.3.1.27 | 1423764_._5_._peg_._708 | -
rxn00545_c: ATP:D-fructose-6-phosphate 1-phosphotransferase | ATP + D-fructose-6-phosphate <-> ADP + H+ + D-fructose-1,6-bisphosphate | cytosol | 2.7.1.11 | 1423764_._5_._peg_._500 or 1423764_._5_._peg_._545 | -
rxn00549_c: D-Fructose-1,6-bisphosphate 1-phosphohydrolase | H2O + D-fructose-1,6-bisphosphate -> Phosphate + D-fructose-6-phosphate | cytosol | 3.1.3.11 | 1423764_._5_._peg_._1384 | -